Benzoate degradation in Bacillus cereus BAG5X1 1
Subsystem of AGORA2 Bacillus cereus BAG5X1 1, a genome-scale metabolic model of Bacillus cereus BAG5X1 1, version 2.01. It holds 3 reactions and 3 genes.

1. 4-oxalocrotonate tautomerase, EC 5.3.2.6
   2-Hydroxymuconate ⇌ 4-Oxalocrotonate  (cytosol)
   Genes: IEE_RS00615
   MetaNetX MNXR59574

2. 1,2-dihydrodihydroxybenzoate dehydrogenase, EC 1.3.1.25
   cis-1,2-dihydroxycyclohexa-3,5-diene-1-carboxylate + NAD+ → Catechol + CO2 + H+ + NADH  (cytosol)
   Genes: WP_002200567.1
   MetaNetX MNXR989

3. 4-carboxymuconolactone decarboxylase, EC 4.1.1.44
   2-Carboxy-2,5-dihydro-5-oxofuran-2-acetate + H+ → 5-Oxo-4,5-dihydrofuran-2-acetate + CO2  (cytosol)
   Genes: WP_002158846.1
   MetaNetX MNXR228